A KEGG organism pathway
Organism: Ectopseudomonas khazarica (Prokaryotes > Bacteria > other Gammaproteobacteria > Ectopseudomonas)
Derived from the reference map by orthology, which does not show that the pathway is active here.
Only part of this genome's gene assignments is listed here. (part 1 of 2)

## Reaction sequence 1
1. L-Glutamate => L-Glutamyl-tRNA(Glu). tRNA(Glu) + L-Glutamate + ATP <=> L-Glutamyl-tRNA(Glu) + Diphosphate + AMP (R05578, EC 6.1.1.17). Catalysed by glutamyl-tRNA synthetase: JLK41_10110.
2. L-Glutamyl-tRNA(Glu) => (S)-4-Amino-5-oxopentanoate. L-Glutamyl-tRNA(Glu) + NADPH + H+ <=> (S)-4-Amino-5-oxopentanoate + tRNA(Glu) + NADP+ (R04109, EC 1.2.1.70). Catalysed by glutamyl-tRNA reductase: JLK41_05360.
3. (S)-4-Amino-5-oxopentanoate => 5-Aminolevulinate. 5-Aminolevulinate <=> (S)-4-Amino-5-oxopentanoate (R02272, EC 5.4.3.8). Catalysed by glutamate-1-semialdehyde 2,1-aminomutase: JLK41_05900, hemL (JLK41_20935), JLK41_24835.
4. 5-Aminolevulinate => Porphobilinogen. 2 5-Aminolevulinate <=> Porphobilinogen + 2 H2O (R00036, EC 4.2.1.24). Catalysed by porphobilinogen synthase: hemB (JLK41_01425).
5. Porphobilinogen => Hydroxymethylbilane. 4 Porphobilinogen + H2O <=> Hydroxymethylbilane + 4 Ammonia (R00084, EC 2.5.1.61). Catalysed by hydroxymethylbilane synthase: hemC (JLK41_01325).
6. Hydroxymethylbilane => Uroporphyrinogen III. Hydroxymethylbilane <=> Uroporphyrinogen III + H2O (R03165, EC 4.2.1.75). Catalysed by uroporphyrinogen-III synthase: JLK41_01330.
7. Uroporphyrinogen III => Coproporphyrinogen III. Uroporphyrinogen III <=> Coproporphyrinogen III + 4 CO2 (R03197, EC 4.1.1.37). Catalysed by uroporphyrinogen decarboxylase: hemE (JLK41_02670).
8. Coproporphyrinogen III => Protoporphyrinogen IX. Coproporphyrinogen III + Oxygen <=> Protoporphyrinogen IX + 2 CO2 + 2 H2O (R03220, EC 1.3.3.3). Catalysed by coproporphyrinogen III oxidase: hemF (JLK41_00225). Alternatively: Coproporphyrinogen III + 2 S-Adenosyl-L-methionine <=> Protoporphyrinogen IX + 2 CO2 + 2 L-Methionine + 2 5'-Deoxyadenosine (R06895, EC 1.3.98.3). Catalysed by oxygen-independent coproporphyrinogen III oxidase: hemN (JLK41_10665), hemN (JLK41_12790), hemN (JLK41_14890), JLK41_14945.
9. Protoporphyrinogen IX => Protoporphyrin. Protoporphyrinogen IX + 3 Acceptor <=> Protoporphyrin + 3 Reduced acceptor (R12605, EC 1.3.99.-). Catalysed by protoporphyrinogen IX oxidase: hemJ (JLK41_21805).
10. Protoporphyrin => Heme. Protoporphyrin + Fe2+ <=> Heme + 2 H+ (R00310, EC 4.98.1.1). Catalysed by protoporphyrin/coproporphyrin ferrochelatase: hemH (JLK41_05450).

## Reaction sequence 2
1. Cob(II)yrinate a,c diamide => Adenosyl cobyrinate a,c diamide. 2 ATP + 2 Cob(II)yrinate a,c diamide + [Reduced NADPH---hemoprotein reductase] <=> 2 Triphosphate + 2 Adenosyl cobyrinate a,c diamide + [Oxidized NADPH---hemoprotein reductase] (R12184, EC 2.5.1.17). Catalysed by cob(I)alamin adenosyltransferase: JLK41_04925; cob(I)alamin adenosyltransferase: cobO (JLK41_09475).
2. Adenosyl cobyrinate a,c diamide => Adenosyl cobyrinate hexaamide. Adenosyl cobyrinate a,c diamide + 4 L-Glutamine + 4 ATP + 4 H2O <=> Adenosyl cobyrinate hexaamide + 4 L-Glutamate + 4 Orthophosphate + 4 ADP (R05225, EC 6.3.5.10). Catalysed by adenosylcobyric acid synthase: JLK41_09500.
3. Adenosyl cobyrinate hexaamide => Adenosyl cobinamide. ATP + Adenosyl cobyrinate hexaamide + (R)-1-Aminopropan-2-ol <=> ADP + Orthophosphate + Adenosyl cobinamide (R07302, EC 6.3.1.10). Catalysed by cobalamin biosynthesis protein CobC: JLK41_09495; adenosylcobinamide-phosphate synthase: JLK41_09490.
4. Adenosyl cobinamide => Adenosyl cobinamide phosphate. Adenosyl cobinamide + ATP <=> Adenosyl cobinamide phosphate + ADP (R05221, EC 2.7.1.156). Catalysed by adenosylcobinamide kinase / adenosylcobinamide-phosphate guanylyltransferase: cobU (JLK41_09505). Alternatively: Adenosyl cobinamide + GTP <=> Adenosyl cobinamide phosphate + GDP (R06558, EC 2.7.1.156). Catalysed by adenosylcobinamide kinase / adenosylcobinamide-phosphate guanylyltransferase: cobU.
- Alternative to steps 3-4: Adenosyl cobyrinate hexaamide => Adenosyl cobinamide phosphate. Adenosyl cobyrinate hexaamide + D-1-Aminopropan-2-ol O-phosphate + ATP <=> Adenosyl cobinamide phosphate + ADP + Orthophosphate (R06529, EC 6.3.1.10). Catalysed by cobalamin biosynthesis protein CobC: JLK41_09495; adenosylcobinamide-phosphate synthase: JLK41_09490.
5. Adenosyl cobinamide phosphate => Adenosine-GDP-cobinamide. Adenosyl cobinamide phosphate + GTP <=> Adenosine-GDP-cobinamide + Diphosphate (R05222, EC 2.7.7.62). Catalysed by adenosylcobinamide kinase / adenosylcobinamide-phosphate guanylyltransferase: cobU.
6. New starting compound: Dimethylbenzimidazole => N1-(5-Phospho-alpha-D-ribosyl)-5,6-dimethylbenzimidazole. Nicotinate D-ribonucleotide + Dimethylbenzimidazole <=> Nicotinate + N1-(5-Phospho-alpha-D-ribosyl)-5,6-dimethylbenzimidazole + H+ (R04148, EC 2.4.2.21). Catalysed by nicotinate-nucleotide--dimethylbenzimidazole phosphoribosyltransferase: cobT (JLK41_09510).
7. N1-(5-Phospho-alpha-D-ribosyl)-5,6-dimethylbenzimidazole => alpha-Ribazole. N1-(5-Phospho-alpha-D-ribosyl)-5,6-dimethylbenzimidazole + H2O <=> alpha-Ribazole + Orthophosphate (R04594, EC 3.1.3.73). Catalysed by alpha-ribazole phosphatase: JLK41_09515.
8. Adenosine-GDP-cobinamide + alpha-Ribazole => Cobamide coenzyme. Cobamide coenzyme + GMP <=> Adenosine-GDP-cobinamide + alpha-Ribazole (R05223, EC 2.7.8.26). Catalysed by adenosylcobinamide-GDP ribazoletransferase: JLK41_09520.

## Reaction sequence 3
1. Malonyl-[acyl-carrier protein] => Malonyl-[acp] methyl ester. S-Adenosyl-L-methionine + Malonyl-[acyl-carrier protein] <=> S-Adenosyl-L-homocysteine + Malonyl-[acp] methyl ester (R09543, EC 2.1.1.197). Catalysed by malonyl-CoA O-methyltransferase: bioC (JLK41_22335).
2. Malonyl-[acp] methyl ester => 3-Ketoglutaryl-[acp] methyl ester. Malonyl-[acp] methyl ester + Malonyl-[acyl-carrier protein] <=> 3-Ketoglutaryl-[acp] methyl ester + CO2 + Acyl-carrier protein (R10115, EC 2.3.1.179, 2.3.1.41). Catalysed by 3-oxoacyl-[acyl-carrier-protein] synthase I: fabB (JLK41_11515); 3-oxoacyl-[acyl-carrier-protein] synthase II: fabF (JLK41_08415).
3. 3-Ketoglutaryl-[acp] methyl ester => 3-Hydroxyglutaryl-[acp] methyl ester. 3-Ketoglutaryl-[acp] methyl ester + NADPH + H+ <=> 3-Hydroxyglutaryl-[acp] methyl ester + NADP+ (R10116, EC 1.1.1.100). Catalysed by 3-oxoacyl-[acyl-carrier protein] reductase: JLK41_03920, JLK41_05765, JLK41_05845, JLK41_06025, fabG (JLK41_08405), JLK41_10880, JLK41_20380.
4. 3-Hydroxyglutaryl-[acp] methyl ester => Enoylglutaryl-[acp] methyl ester. 3-Hydroxyglutaryl-[acp] methyl ester <=> Enoylglutaryl-[acp] methyl ester + H2O (R10117, EC 4.2.1.59). Catalysed by 3-hydroxyacyl-[acyl-carrier-protein] dehydratase: fabZ (JLK41_17255).
5. Enoylglutaryl-[acp] methyl ester => Glutaryl-[acp] methyl ester. Enoylglutaryl-[acp] methyl ester + NADPH + H+ <=> Glutaryl-[acp] methyl ester + NADP+ (R10118, EC 1.3.1.10). Catalysed by enoyl-[acyl-carrier protein] reductase I: JLK41_10985.
6. Glutaryl-[acp] methyl ester => 3-Ketopimeloyl-[acp] methyl ester. Glutaryl-[acp] methyl ester + Malonyl-[acyl-carrier protein] <=> 3-Ketopimeloyl-[acp] methyl ester + CO2 + Acyl-carrier protein (R10119, EC 2.3.1.179, 2.3.1.41). Catalysed by 3-oxoacyl-[acyl-carrier-protein] synthase I: fabB; 3-oxoacyl-[acyl-carrier-protein] synthase II: fabF.
7. 3-Ketopimeloyl-[acp] methyl ester => 3-Hydroxypimeloyl-[acp] methyl ester. 3-Ketopimeloyl-[acp] methyl ester + NADPH + H+ <=> 3-Hydroxypimeloyl-[acp] methyl ester + NADP+ (R10120, EC 1.1.1.100). Catalysed by 3-oxoacyl-[acyl-carrier protein] reductase: JLK41_03920, JLK41_05765, JLK41_05845, JLK41_06025, fabG, JLK41_10880, JLK41_20380.
8. 3-Hydroxypimeloyl-[acp] methyl ester => Enoylpimeloyl-[acp] methyl ester. 3-Hydroxypimeloyl-[acp] methyl ester <=> Enoylpimeloyl-[acp] methyl ester + H2O (R10121, EC 4.2.1.59). Catalysed by 3-hydroxyacyl-[acyl-carrier-protein] dehydratase: fabZ.
9. Enoylpimeloyl-[acp] methyl ester => Pimeloyl-[acyl-carrier protein] methyl ester. Enoylpimeloyl-[acp] methyl ester + NADPH + H+ <=> Pimeloyl-[acyl-carrier protein] methyl ester + NADP+ (R10122, EC 1.3.1.10). Catalysed by enoyl-[acyl-carrier protein] reductase I: JLK41_10985.
10. Pimeloyl-[acyl-carrier protein] methyl ester => Pimeloyl-[acyl-carrier protein]. Pimeloyl-[acyl-carrier protein] methyl ester + H2O <=> Pimeloyl-[acyl-carrier protein] + Methanol (R09725, EC 3.1.1.85). Catalysed by pimeloyl-[acyl-carrier protein] methyl ester esterase: JLK41_22340.

## Reaction sequence 4
1. GTP => 2,5-Diamino-6-(5-phospho-D-ribosylamino)pyrimidin-4(3H)-one. GTP + 4 H2O <=> Formate + 2,5-Diamino-6-(5-phospho-D-ribosylamino)pyrimidin-4(3H)-one + 2 Orthophosphate (R00425, EC 3.5.4.25). Catalysed by GTP cyclohydrolase II: ribA (JLK41_21340); 3,4-dihydroxy 2-butanone 4-phosphate synthase / GTP cyclohydrolase II: ribB (JLK41_21375).
2. 2,5-Diamino-6-(5-phospho-D-ribosylamino)pyrimidin-4(3H)-one => 5-Amino-6-(5'-phosphoribosylamino)uracil. 2,5-Diamino-6-(5-phospho-D-ribosylamino)pyrimidin-4(3H)-one + H2O <=> 5-Amino-6-(5'-phosphoribosylamino)uracil + Ammonia (R03459, EC 3.5.4.26). Catalysed by diaminohydroxyphosphoribosylaminopyrimidine deaminase / 5-amino-6-(5-phosphoribosylamino)uracil reductase: ribD (JLK41_21385).
3. 5-Amino-6-(5'-phosphoribosylamino)uracil => 5-Amino-6-(5'-phospho-D-ribitylamino)uracil. 5-Amino-6-(5'-phospho-D-ribitylamino)uracil + NADP+ <=> 5-Amino-6-(5'-phosphoribosylamino)uracil + NADPH + H+ (R03458, EC 1.1.1.193). Catalysed by diaminohydroxyphosphoribosylaminopyrimidine deaminase / 5-amino-6-(5-phosphoribosylamino)uracil reductase: ribD.
4. 5-Amino-6-(5'-phospho-D-ribitylamino)uracil => 5-Amino-6-(1-D-ribitylamino)uracil. 5-Amino-6-(5'-phospho-D-ribitylamino)uracil + H2O <=> 5-Amino-6-(1-D-ribitylamino)uracil + Orthophosphate (R07280, EC 3.1.3.104). Catalysed by FMN hydrolase / 5-amino-6-(5-phospho-D-ribitylamino)uracil phosphatase: JLK41_01215.
5. New starting compound: D-Ribulose 5-phosphate => L-3,4-Dihydroxybutan-2-one 4-phosphate. D-Ribulose 5-phosphate <=> L-3,4-Dihydroxybutan-2-one 4-phosphate + Formate (R07281, EC 4.1.99.12). Catalysed by 3,4-dihydroxy 2-butanone 4-phosphate synthase / GTP cyclohydrolase II: ribB.
6. 5-Amino-6-(1-D-ribitylamino)uracil + L-3,4-Dihydroxybutan-2-one 4-phosphate => 6,7-Dimethyl-8-(D-ribityl)lumazine. 5-Amino-6-(1-D-ribitylamino)uracil + L-3,4-Dihydroxybutan-2-one 4-phosphate <=> 6,7-Dimethyl-8-(D-ribityl)lumazine + 2 H2O + Orthophosphate (R04457, EC 2.5.1.78). Catalysed by 6,7-dimethyl-8-ribityllumazine synthase: ribE (JLK41_21370).
7. 6,7-Dimethyl-8-(D-ribityl)lumazine => Riboflavin. 2 6,7-Dimethyl-8-(D-ribityl)lumazine <=> Riboflavin + 5-Amino-6-(1-D-ribitylamino)uracil (R00066, EC 2.5.1.9). Catalysed by riboflavin synthase: JLK41_21380.
8. Riboflavin => FMN. ATP + Riboflavin <=> ADP + FMN (R00549, EC 2.7.1.26). Catalysed by riboflavin kinase / FMN adenylyltransferase: ribF (JLK41_05010).
9. FMN => FAD. ATP + FMN <=> Diphosphate + FAD (R00161, EC 2.7.7.2). Catalysed by riboflavin kinase / FMN adenylyltransferase: ribF.

## Reaction sequence 5
1. Chorismate <=> 4-Hydroxybenzoate. 4-Hydroxybenzoate + Pyruvate <=> Chorismate (R01302, EC 4.1.3.40). Catalysed by chorismate lyase: JLK41_24220.
2. 4-Hydroxybenzoate + all-trans-Polyprenyl diphosphate => 4-Hydroxy-3-polyprenylbenzoate. all-trans-Polyprenyl diphosphate + 4-Hydroxybenzoate <=> 4-Hydroxy-3-polyprenylbenzoate + Diphosphate (R05000, EC 2.5.1.39). Catalysed by 4-hydroxybenzoate polyprenyltransferase: ubiA (JLK41_24215).
3. 4-Hydroxy-3-polyprenylbenzoate => 2-Polyprenylphenol. 2-Polyprenylphenol + CO2 <=> 4-Hydroxy-3-polyprenylbenzoate (R04985, EC 4.1.1.98). Catalysed by 4-hydroxy-3-polyprenylbenzoate decarboxylase: ubiD (JLK41_01505); flavin prenyltransferase: ubiX (JLK41_21210).
4. 2-Polyprenylphenol => 2-Polyprenyl-6-hydroxyphenol. 2-Polyprenylphenol + NADPH + H+ + Oxygen <=> 2-Polyprenyl-6-hydroxyphenol + NADP+ + H2O (R08768, EC 1.14.13.240). Catalysed by 2-polyprenylphenol 6-hydroxylase: JLK41_01585.
5. 2-Polyprenyl-6-hydroxyphenol => 2-Polyprenyl-6-methoxyphenol. 2-Polyprenyl-6-hydroxyphenol + S-Adenosyl-L-methionine <=> 2-Polyprenyl-6-methoxyphenol + S-Adenosyl-L-homocysteine (R08769, EC 2.1.1.222). Catalysed by 2-polyprenyl-6-hydroxyphenyl methylase / 3-demethylubiquinone-9 3-methyltransferase: ubiG (JLK41_10010).
6. 2-Polyprenyl-6-methoxyphenol => 2-Methoxy-6-all-trans-polyprenyl-1,4-benzoquinol. 2-Polyprenyl-6-methoxyphenol + Oxygen <=> 2-Methoxy-6-all-trans-polyprenyl-1,4-benzoquinol + H2O (R12658, EC 1.14.13.-). Catalysed by 2-octaprenyl-6-methoxyphenol hydroxylase: ubiH (JLK41_01580).
7. 2-Methoxy-6-all-trans-polyprenyl-1,4-benzoquinol => 5-Methoxy-2-methyl-3-(all-trans-polyprenyl)benzene-1,4-diol. S-Adenosyl-L-methionine + 2-Methoxy-6-all-trans-polyprenyl-1,4-benzoquinol <=> S-Adenosyl-L-homocysteine + 5-Methoxy-2-methyl-3-(all-trans-polyprenyl)benzene-1,4-diol (R09737, EC 2.1.1.201). Catalysed by demethylmenaquinone methyltransferase / 2-methoxy-6-polyprenyl-1,4-benzoquinol methylase: ubiE (JLK41_02500).
8. 5-Methoxy-2-methyl-3-(all-trans-polyprenyl)benzene-1,4-diol => 3-Demethylubiquinol. 5-Methoxy-2-methyl-3-(all-trans-polyprenyl)benzene-1,4-diol + Reduced acceptor + Oxygen <=> 3-Demethylubiquinol + Acceptor + H2O (R12067, EC 1.14.99.60). Catalysed by 3-demethoxyubiquinol 3-hydroxylase: coq7 (JLK41_21840).
9. 3-Demethylubiquinol => Ubiquinol. S-Adenosyl-L-methionine + 3-Demethylubiquinol <=> S-Adenosyl-L-homocysteine + Ubiquinol (R12657, EC 2.1.1.64). Catalysed by 2-polyprenyl-6-hydroxyphenyl methylase / 3-demethylubiquinone-9 3-methyltransferase: ubiG.

## Reaction sequence 6
1. L-Glutamyl-tRNA(Glu) => (S)-4-Amino-5-oxopentanoate. Reaction R04109 (JLK41_05360), as in step 2 of reaction sequence 1.
2. (S)-4-Amino-5-oxopentanoate => 5-Aminolevulinate. Reaction R02272 (JLK41_05900, hemL, JLK41_24835), as in step 3 of reaction sequence 1.
3. 5-Aminolevulinate => Porphobilinogen. Reaction R00036 (hemB), as in step 4 of reaction sequence 1.
4. Porphobilinogen => Hydroxymethylbilane. Reaction R00084 (hemC), as in step 5 of reaction sequence 1.
5. Hydroxymethylbilane => Uroporphyrinogen III. Reaction R03165 (JLK41_01330), as in step 6 of reaction sequence 1.
6. Uroporphyrinogen III => Precorrin 2. 2 S-Adenosyl-L-methionine + Uroporphyrinogen III <=> 2 S-Adenosyl-L-homocysteine + Precorrin 2 (R03194, EC 2.1.1.107). Catalysed by uroporphyrin-III C-methyltransferase / precorrin-2 dehydrogenase / sirohydrochlorin ferrochelatase: cobA (JLK41_12065); uroporphyrin-III C-methyltransferase: cobA (JLK41_13755); uroporphyrin-III C-methyltransferase: JLK41_01335.
7. Precorrin 2 => Sirohydrochlorin. Precorrin 2 + NAD+ <=> Sirohydrochlorin + NADH + H+ (R03947, EC 1.3.1.76). Catalysed by uroporphyrin-III C-methyltransferase / precorrin-2 dehydrogenase / sirohydrochlorin ferrochelatase: cobA.
8. Sirohydrochlorin => Siroheme. Siroheme + 2 H+ <=> Fe2+ + Sirohydrochlorin (R02864, EC 4.99.1.4). Catalysed by uroporphyrin-III C-methyltransferase / precorrin-2 dehydrogenase / sirohydrochlorin ferrochelatase: cobA.

## Reaction sequence 7 (genes listed for only part of it)
1. GTP => Formamidopyrimidine nucleoside triphosphate. GTP + H2O <=> Formamidopyrimidine nucleoside triphosphate (R00428, EC 3.5.4.16). Catalysed by GTP cyclohydrolase IA: folE (JLK41_14740), folE (JLK41_15770); GTP cyclohydrolase IB: JLK41_24905.
2. Formamidopyrimidine nucleoside triphosphate => 2,5-Diaminopyrimidine nucleoside triphosphate. Formamidopyrimidine nucleoside triphosphate + H2O <=> 2,5-Diaminopyrimidine nucleoside triphosphate + Formate (R05046, EC 3.5.4.16). Catalysed by GTP cyclohydrolase IA: folE; GTP cyclohydrolase IB: JLK41_24905.
3. 2,5-Diaminopyrimidine nucleoside triphosphate <=> 2,5-Diamino-6-(5'-triphosphoryl-3',4'-trihydroxy-2'-oxopentyl)-amino-4-oxopyrimidine (R05048, EC 3.5.4.16). Catalysed by GTP cyclohydrolase IA: folE; GTP cyclohydrolase IB: JLK41_24905.
4. 2,5-Diamino-6-(5'-triphosphoryl-3',4'-trihydroxy-2'-oxopentyl)-amino-4-oxopyrimidine => 7,8-Dihydroneopterin 3'-triphosphate. 7,8-Dihydroneopterin 3'-triphosphate + H2O <=> 2,5-Diamino-6-(5'-triphosphoryl-3',4'-trihydroxy-2'-oxopentyl)-amino-4-oxopyrimidine (R04639, EC 3.5.4.16). Catalysed by GTP cyclohydrolase IA: folE; GTP cyclohydrolase IB: JLK41_24905.
5. 7,8-Dihydroneopterin 3'-triphosphate => Dihydroneopterin phosphate. Reaction R04638.
6. Dihydroneopterin phosphate => 7,8-Dihydroneopterin. Reaction R04621.
- Alternative to steps 5-6: 7,8-Dihydroneopterin 3'-triphosphate => 7,8-Dihydroneopterin. 7,8-Dihydroneopterin 3'-triphosphate + 3 H2O <=> 7,8-Dihydroneopterin + 3 Orthophosphate (R04620, EC 3.1.3.1). Catalysed by alkaline phosphatase D: JLK41_18265.
7. 7,8-Dihydroneopterin => 6-(Hydroxymethyl)-7,8-dihydropterin. 7,8-Dihydroneopterin <=> Glycolaldehyde + 6-(Hydroxymethyl)-7,8-dihydropterin (R03504, EC 4.1.2.25). Catalysed by 7,8-dihydroneopterin aldolase/epimerase/oxygenase: folB (JLK41_22030).
8. 6-(Hydroxymethyl)-7,8-dihydropterin => 6-Hydroxymethyl-7,8-dihydropterin diphosphate. ATP + 6-(Hydroxymethyl)-7,8-dihydropterin <=> AMP + 6-Hydroxymethyl-7,8-dihydropterin diphosphate (R03503, EC 2.7.6.3). Catalysed by 2-amino-4-hydroxy-6-hydroxymethyldihydropteridine diphosphokinase: folK (JLK41_19920), folK (JLK41_22025).
9. From the product of step 7: 6-(Hydroxymethyl)-7,8-dihydropterin => Dihydropteroate. 6-(Hydroxymethyl)-7,8-dihydropterin + 4-Aminobenzoate <=> Dihydropteroate + H2O (R03066, EC 2.5.1.15). Catalysed by dihydropteroate synthase: folP (JLK41_20040).
10. From the product of step 8: 6-Hydroxymethyl-7,8-dihydropterin diphosphate => Dihydropteroate. 6-Hydroxymethyl-7,8-dihydropterin diphosphate + 4-Aminobenzoate <=> Diphosphate + Dihydropteroate (R03067, EC 2.5.1.15). Catalysed by dihydropteroate synthase: folP.
11. Dihydropteroate => Dihydrofolate. ATP + Dihydropteroate + L-Glutamate <=> ADP + Orthophosphate + Dihydrofolate (R02237, EC 6.3.2.12, 6.3.2.17). Catalysed by dihydrofolate synthase / folylpolyglutamate synthase: folC (JLK41_10240).
12. Dihydrofolate <=> Tetrahydrofolate. Tetrahydrofolate + NAD+ <=> Dihydrofolate + NADH + H+ (R00936, EC 1.5.1.3). Catalysed by dihydrofolate reductase: JLK41_22965. Alternatively: Tetrahydrofolate + NADP+ <=> Dihydrofolate + NADPH + H+ (R00939, EC 1.5.1.3). Catalysed by dihydrofolate reductase: JLK41_22965.

## Reaction sequence 8
1. D-Erythrose 4-phosphate <=> 4-Phospho-D-erythronate. D-Erythrose 4-phosphate + NAD+ + H2O <=> 4-Phospho-D-erythronate + NADH + H+ (R01825, EC 1.2.1.72). Catalysed by D-erythrose 4-phosphate dehydrogenase: epd (JLK41_02090).
2. 4-Phospho-D-erythronate <=> 2-Oxo-3-hydroxy-4-phosphobutanoate. 4-Phospho-D-erythronate + NAD+ <=> 2-Oxo-3-hydroxy-4-phosphobutanoate + NADH + H+ (R04210, EC 1.1.1.290). Catalysed by erythronate-4-phosphate dehydrogenase: pdxB (JLK41_15610).
3. 2-Oxo-3-hydroxy-4-phosphobutanoate <=> O-Phospho-4-hydroxy-L-threonine. O-Phospho-4-hydroxy-L-threonine + 2-Oxoglutarate <=> 2-Oxo-3-hydroxy-4-phosphobutanoate + L-Glutamate (R05085, EC 2.6.1.52). Catalysed by phosphoserine aminotransferase: serC (JLK41_10030).
4. O-Phospho-4-hydroxy-L-threonine => 2-Amino-3-oxo-4-phosphonooxybutyrate. O-Phospho-4-hydroxy-L-threonine + NAD+ <=> 2-Amino-3-oxo-4-phosphonooxybutyrate + NADH + H+ (R05681, EC 1.1.1.262). Catalysed by 4-hydroxythreonine-4-phosphate dehydrogenase: pdxA (JLK41_21975).
5. 2-Amino-3-oxo-4-phosphonooxybutyrate => 3-Amino-2-oxopropyl phosphate. 2-Amino-3-oxo-4-phosphonooxybutyrate <=> 3-Amino-2-oxopropyl phosphate + CO2 (R07406, EC 1.1.1.262). Catalysed by 4-hydroxythreonine-4-phosphate dehydrogenase: pdxA.
6. 3-Amino-2-oxopropyl phosphate => Pyridoxine phosphate. 3-Amino-2-oxopropyl phosphate + 1-Deoxy-D-xylulose 5-phosphate <=> Pyridoxine phosphate + Orthophosphate + 2 H2O (R05838, EC 2.6.99.2). Catalysed by pyridoxine 5-phosphate synthase: pdxJ (JLK41_07650).
7. Pyridoxine phosphate => Pyridoxal phosphate. Pyridoxine phosphate + Oxygen <=> Hydrogen peroxide + Pyridoxal phosphate (R00278, EC 1.4.3.5). Catalysed by pyridoxamine 5'-phosphate oxidase: pdxH (JLK41_07430).

## Reaction sequence 9
1. UMP <=> UDP. ATP + UMP <=> ADP + UDP (R00158, EC 2.7.4.22). Catalysed by uridylate kinase: pyrH (JLK41_17300).
2. UDP <=> UTP. ATP + UDP <=> ADP + UTP (R00156, EC 2.7.4.6). Catalysed by nucleoside-diphosphate kinase: ndk (JLK41_19225).
3. UTP => CTP. ATP + UTP + Ammonia <=> ADP + Orthophosphate + CTP (R00571, EC 6.3.4.2). Catalysed by CTP synthase: JLK41_17220. Alternatively: ATP + UTP + L-Glutamine + H2O <=> ADP + Orthophosphate + CTP + L-Glutamate (R00573, EC 6.3.4.2). Catalysed by CTP synthase: JLK41_17220.
4. CTP <=> CDP. ATP + CDP <=> ADP + CTP (R00570, EC 2.7.4.6). Catalysed by nucleoside-diphosphate kinase: ndk.

## Reaction sequence 10
1. L-Aspartate => Iminoaspartate. L-Aspartate + Oxygen <=> Iminoaspartate + Hydrogen peroxide (R00481, EC 1.4.3.16). Catalysed by L-aspartate oxidase: nadB (JLK41_07590).
2. Iminoaspartate => Quinolinate. Quinolinate + 2 H2O + Orthophosphate <=> Iminoaspartate + Glycerone phosphate (R04292, EC 2.5.1.72). Catalysed by quinolinate synthase: nadA (JLK41_06690).
3. Quinolinate => Nicotinate D-ribonucleotide. Nicotinate D-ribonucleotide + Diphosphate + CO2 <=> Quinolinate + 5-Phospho-alpha-D-ribose 1-diphosphate (R03348, EC 2.4.2.19). Catalysed by nicotinate-nucleotide pyrophosphorylase (carboxylating): JLK41_04145.
4. Nicotinate D-ribonucleotide => Deamino-NAD+. ATP + Nicotinate D-ribonucleotide <=> Diphosphate + Deamino-NAD+ (R03005, EC 2.7.7.18). Catalysed by nicotinate-nucleotide adenylyltransferase: nadD (JLK41_21065).
5. Deamino-NAD+ => NAD+. ATP + Deamino-NAD+ + Ammonia <=> AMP + Diphosphate + NAD+ (R00189, EC 6.3.1.5). Catalysed by NAD+ synthase: nadE (JLK41_07325).

## Reaction sequence 11
1. Pantothenate => D-4'-Phosphopantothenate. ATP + Pantothenate <=> ADP + D-4'-Phosphopantothenate (R03018, EC 2.7.1.33). Catalysed by type III pantothenate kinase: JLK41_21735.
2. D-4'-Phosphopantothenate => (R)-4'-Phosphopantothenoyl-L-cysteine. CTP + D-4'-Phosphopantothenate + L-Cysteine <=> CMP + Diphosphate + (R)-4'-Phosphopantothenoyl-L-cysteine (R04231, EC 6.3.2.5). Catalysed by phosphopantothenoylcysteine decarboxylase / phosphopantothenate---cysteine ligase: coaBC (JLK41_24060).
3. (R)-4'-Phosphopantothenoyl-L-cysteine => Pantetheine 4'-phosphate. (R)-4'-Phosphopantothenoyl-L-cysteine <=> Pantetheine 4'-phosphate + CO2 (R03269, EC 4.1.1.36). Catalysed by phosphopantothenoylcysteine decarboxylase / phosphopantothenate---cysteine ligase: coaBC.
4. Pantetheine 4'-phosphate => Dephospho-CoA. ATP + Pantetheine 4'-phosphate <=> Diphosphate + Dephospho-CoA (R03035, EC 2.7.7.3). Catalysed by pantetheine-phosphate adenylyltransferase: coaD (JLK41_22815).
5. Dephospho-CoA => CoA. ATP + Dephospho-CoA <=> ADP + CoA (R00130, EC 2.7.1.24). Catalysed by dephospho-CoA kinase: JLK41_04105.

## Reaction sequence 12
1. Pimeloyl-[acyl-carrier protein] => 8-Amino-7-oxononanoate. Pimeloyl-[acyl-carrier protein] + L-Alanine <=> 8-Amino-7-oxononanoate + Acyl-carrier protein + CO2 (R10124, EC 2.3.1.47). Catalysed by 8-amino-7-oxononanoate synthase: bioF (JLK41_22345).
2. New starting compound: Pimeloyl-CoA => 8-Amino-7-oxononanoate. Pimeloyl-CoA + L-Alanine <=> 8-Amino-7-oxononanoate + CoA + CO2 (R03210, EC 2.3.1.47). Catalysed by 8-amino-7-oxononanoate synthase: bioF.
3. 8-Amino-7-oxononanoate => 7,8-Diaminononanoate. S-Adenosyl-L-methionine + 8-Amino-7-oxononanoate <=> S-Adenosyl-4-methylthio-2-oxobutanoate + 7,8-Diaminononanoate (R03231, EC 2.6.1.62). Catalysed by adenosylmethionine---8-amino-7-oxononanoate aminotransferase: JLK41_02005.

This pathway is Biosynthesis of cofactors - Ectopseudomonas khazarica.
KEGG pathway pkh01240
Class: Pathway map
